One subsystem of reduced_model_ZeLa_P2_Bio145 (LewisLabUCSD/iCHO3K), a genome-scale metabolic model of an organism or community that the file does not name: 47 reactions and 61 genes.

1. pcorem3 transport
   (galnac)1 (glcnac)1 (man)1 (ser/thr)1-Phosphate [endoplasmic reticulum] → (galnac)1 (glcnac)1 (man)1 (ser/thr)1-Phosphate [Golgi apparatus]
   Genes: Sar1b or (Sar1a and Sec13 and Sec31a) or (Sec31b and Sec23a) or (Sec23b and Sec24c) or Sec24a or Sec24b or Sec24d

2. protein-O-mannose CDP-ribitoltransferase
   (galnac)1 (glcnac)1 (man)1 (ser/thr)1-Phosphate + cdp-ribitol → rbtlpgalnmser + CDP  (Golgi apparatus)
   Genes: Fktn

3. protein-O-mannose CDP-ribitoltransferase
   cdp-ribitol + rbtlpgalnmser → CDP + rbtlprbtlpgalnmser  (Golgi apparatus)
   Genes: LOC113837384

4. UDP-D-Xylose:Ribitol-5-Phosphate Beta1,4-Xylosyltransferase
   udp-d-xylose + rbtlprbtlpgalnmser → udp c9h11n2o12p2 + xylrbtlprbtlpgalnmser  (Golgi apparatus)
   Genes: Rxylt1

5. UDP-GlcNAc:BetaGal Beta-1,3-N-Acetylglucosaminyltransferase
   udp-n-acetyl-d-glucosamine + xylrbtlprbtlpgalnmser → udp c9h11n2o12p2 + nxylrbtlprbtlpgalnmser  (Golgi apparatus)
   Genes: B3gnt2 or B3gnt4 or B3gnt3

6. LARGE Xylosyl- And Glucuronyltransferase
   nxylrbtlprbtlpgalnmser + udp-d-xylose → udp c9h11n2o12p2 + alpha dystroglycan  (Golgi apparatus)
   Genes: Large1 or Large2

7. Galactosylceramide Sulfotransferase
   d-galactosyl-n-acylsphingosine + 3'-phosphoadenosine 5'-phosphosulfate; (2r,3s,4r,5r)-5-(6-amino-9h-purin-9-yl)-4-hydroxy-2-({[(sulfonatooxy)phosphinato]oxy}methyl)oxolan-3-yl phosphate → proton + sulfatide galactocerebroside + adenosine 3',5'-bismonophosphate  (lysosome)
   Genes: Gal3st1

8. Galactosylceramidase
   h2o + d-galactosyl-n-acylsphingosine → d-glucose + n-acylsphingosine  (lysosome)
   Genes: Galc

9. RE2677
   n-acylsphingosine + udpgalactose → proton + udp c9h11n2o12p2 + d-galactosyl-n-acylsphingosine  (cytosol)

10. GapFill-R04018
   n-acetylneuraminate + d-galactosyl-n-acylsphingosine ⇌ h2o + gm4-pool  (cytosol)
   Genes: Neu3 or Neu2 or Neu1 or Neu4

11. RE2677
   udpgalactose + n-acylsphingosine → proton + udp c9h11n2o12p2 + d-galactosyl-n-acylsphingosine  (Golgi apparatus)
   Genes: LOC100757466

12. Alpha-Galactosidase
   h2o + trihexosyl ceramide → d-galactose + galactosyl glucosyl ceramide  (cytosol)
   Genes: Gla

13. Lactosylceramide Alpha-2, 3-Sialyltransferase
   cmp-n-acetylneuraminate + galactosyl glucosyl ceramide → proton + cmp c9h12n3o8p + alpha-n-acetylneuraminosyl-(2->3)-beta-d-galactosyl-(1->4)-beta-d-glucosylceramide(1-); gm3  (cytosol)
   Genes: St3gal5

14. Exo-Alpha-Sialidase
   h2o + alpha-n-acetylneuraminosyl-(2->3)-beta-d-galactosyl-(1->4)-beta-d-glucosylceramide(1-); gm3 → n-acetylneuraminate + galactosyl glucosyl ceramide  (cytosol)
   Genes: Neu2 or Neu3 or Neu4 or Neu1

15. Lactosylceramide 1, 3-N-Acetyl-Beta-D-Glucosaminyltransferase
   udp-n-acetyl-d-glucosamine + galactosyl glucosyl ceramide → proton + udp c9h11n2o12p2 + lactotriaosylceramide  (cytosol)
   Genes: B3gnt5

16. HMR 0875
   udpgalactose + lactotriaosylceramide → proton + udp c9h11n2o12p2 + paragloboside  (cytosol)
   Genes: B4galt1 or B4galt2 or B4galt4 or B4galt3

17. N-Acetyllactosaminide Beta-1, 3-N-Acetylglucosaminyltransferase
   udp-n-acetyl-d-glucosamine + paragloboside → proton + udp c9h11n2o12p2 + nlc5cer  (cytosol)
   Genes: B3gnt2 or B4gat1 or B3gnt4 or B3gnt3

18. HMR 0890
   udpgalactose + nlc5cer → proton + udp c9h11n2o12p2 + nLc6Cer  (cytosol)
   Genes: B4galt1 or B4galt2 or B4galt4 or B4galt3

19. HMR_0898
   gdp-l-fucose + nLc6Cer → proton + gdp c10h12n5o11p2 + vi2fuc-nlc6  (cytosol)
   Genes: Fut1 or LOC113836307

20. Fucosylgalactoside 3-Alpha-Galactosyltransferase
   udpgalactose + vi2fuc-nlc6 → proton + udp c9h11n2o12p2 + (gal)4 (glc)1 (glcnac)2 (lfuc)1 (cer)1 (14)  (cytosol)
   Genes: Abo or Abo

21. (N-Acetylneuraminyl)-Galactosylglucosylceramide N-Acetylgalactosaminyltransferase
   udp-n-acetyl-d-galactosamine + alpha-n-acetylneuraminosyl-(2->3)-beta-d-galactosyl-(1->4)-beta-d-glucosylceramide(1-); gm3 → proton + udp c9h11n2o12p2 + n-acetyl-beta-d-galactosaminyl-(1->4)-[alpha-n-acetylneuraminosyl-(2->3)]-beta-d-galactosyl-beta-d-glucosyl-(1<->1)-ceramide anion  (cytosol)
   Genes: B4galnt1

22. Beta-N-Acetylhexosaminidase
   h2o + n-acetyl-beta-d-galactosaminyl-(1->4)-[alpha-n-acetylneuraminosyl-(2->3)]-beta-d-galactosyl-beta-d-glucosyl-(1<->1)-ceramide anion → n-acetyl-d-galactosamine + alpha-n-acetylneuraminosyl-(2->3)-beta-d-galactosyl-(1->4)-beta-d-glucosylceramide(1-); gm3  (cytosol)
   Genes: LOC100756663 or LOC100756951 or LOC100766960 or Hexd or Hexa

23. Alpha-N-Acetylneuraminate Alpha-2, 8-Sialyltransferase
   cmp-n-acetylneuraminate + alpha-n-acetylneuraminosyl-(2->3)-beta-d-galactosyl-(1->4)-beta-d-glucosylceramide(1-); gm3 → proton + cmp c9h12n3o8p + gd3  (cytosol)
   Genes: St8sia1

24. Alpha-N-Acetylneuraminate Alpha-2, 8-Sialyltransferase
   cmp-n-acetylneuraminate + gd3 → proton + cmp c9h12n3o8p + gt3  (cytosol)
   Genes: St8sia5 or St8sia1

25. Ganglioside Galactosyltransferase
   udpgalactose + n-acetyl-beta-d-galactosaminyl-(1->4)-[alpha-n-acetylneuraminosyl-(2->3)]-beta-d-galactosyl-beta-d-glucosyl-(1<->1)-ceramide anion → proton + udp c9h11n2o12p2 + ganglioside gm1  (cytosol)
   Genes: B3galt4 or B3galt4

26. Beta-Galactosidase
   h2o + ganglioside gm1 → d-galactose + n-acetyl-beta-d-galactosaminyl-(1->4)-[alpha-n-acetylneuraminosyl-(2->3)]-beta-d-galactosyl-beta-d-glucosyl-(1<->1)-ceramide anion  (cytosol)
   Genes: Lct or Glb1l or Glb1

27. Alpha-N-Acetylneuraminate Alpha-2, 8-Sialyltransferase
   cmp-n-acetylneuraminate + n-acetyl-beta-d-galactosaminyl-(1->4)-[alpha-n-acetylneuraminosyl-(2->3)]-beta-d-galactosyl-beta-d-glucosyl-(1<->1)-ceramide anion → proton + cmp c9h12n3o8p + gd2  (cytosol)
   Genes: St8sia1

28. Ganglioside Galactosyltransferase
   udpgalactose + gd2 → proton + udp c9h11n2o12p2 + gd1b  (cytosol)
   Genes: B3galt4 or B3galt4

29. Beta-Galactoside Alpha-2, 3-Sialyltransferase
   cmp-n-acetylneuraminate + gd1b → proton + cmp c9h12n3o8p + gt1b  (cytosol)
   Genes: LOC113830741 or St3gal4 or St3gal2

30. HMR 0846
   cmp-n-acetylneuraminate + gt1b → proton + cmp c9h12n3o8p + gq1b  (cytosol)
   Genes: St8sia5

31. Exo-Alpha-Sialidase
   h2o + gq1b → n-acetylneuraminate + gt1b  (cytosol)
   Genes: Neu2 or Neu3 or Neu1

32. Beta-Galactoside Alpha-2, 3-Sialyltransferase
   cmp-n-acetylneuraminate + ganglioside gm1 → proton + cmp c9h12n3o8p + n-acetylneuraminosyl-d-galactosyl-n-acetyl-d-galactosaminyl-(n-acetylneuraminosyl)-d-galactosyl-d-glucosylceramide dianion  (cytosol)
   Genes: LOC113830741 or St3gal4 or St3gal2

33. Globotriaosylceramide 3-Beta-N-Acetylgalactosaminyltransferase
   trihexosyl ceramide + udp-n-acetyl-d-galactosamine → proton + udp c9h11n2o12p2 + globoside  (cytosol)
   Genes: B3galnt1

34. Beta-N-Acetylhexosaminidase
   h2o + globoside → n-acetyl-d-galactosamine + trihexosyl ceramide  (cytosol)
   Genes: LOC100756663 or LOC100756951 or LOC100766960 or Hexd or Hexa

35. Globoside Alpha-N-Acetylgalactosaminyltransferase
   globoside + udp-n-acetyl-d-galactosamine → proton + udp c9h11n2o12p2 + n-acetyl-d-galactosaminyl-n-acetyl-d-galactosaminyl-1,3-d-galactosyl-1,4-d-galactosyl-1,4-d-glucosylceramide  (cytosol)
   Genes: Gbgt1

36. Alpha-N-Acetylgalactosaminidase
   h2o + n-acetyl-d-galactosaminyl-n-acetyl-d-galactosaminyl-1,3-d-galactosyl-1,4-d-galactosyl-1,4-d-glucosylceramide → n-acetyl-d-galactosamine + globoside  (cytosol)
   Genes: Naga

37. Globotriaosylceramide 3-Beta-N-Acetylgalactosaminyltransferase
   udp-n-acetyl-d-galactosamine + trihexosyl ceramide → proton + udp c9h11n2o12p2 + globoside  (lysosome)
   Genes: B3galnt1

38. Beta-N-Acetylhexosaminidase
   h2o + globoside → n-acetyl-d-galactosamine + trihexosyl ceramide  (lysosome)
   Genes: LOC100756663 or LOC100756951 or LOC100766960 or Hexd or Hexa

39. Ganglioside Galactosyltransferase
   udpgalactose + gibberellin a2 → proton + udp c9h11n2o12p2 + gibberellin a1(1-)  (cytosol)
   Genes: B3galt4 or B3galt4

40. Beta-Galactoside Alpha-2, 3-Sialyltransferase
   cmp-n-acetylneuraminate + gibberellin a1(1-) → proton + cmp c9h12n3o8p + gm1b  (cytosol)
   Genes: LOC113830741 or St3gal4 or St3gal2

41. HMR 0823
   cmp-n-acetylneuraminate + gm1b → proton + cmp c9h12n3o8p + n-acetylneuraminosyl-d-galactosyl-n-acetyl-d-galactosaminyl-(n-acetylneuraminosyl)-d-galactosyl-d-glucosylceramide dianion  (cytosol)
   Genes: St6galnac5 or St6galnac4 or St6galnac6 or St6galnac3

42. Beta-Galactosidase
   h2o + gibberellin a1(1-) → d-galactose + gibberellin a2  (cytosol)
   Genes: Lct or Glb1l or Glb1

43. Beta-N-Acetylhexosaminidase
   h2o + gibberellin a2 → n-acetyl-d-galactosamine + galactosyl glucosyl ceramide  (cytosol)
   Genes: (LOC100756663 or LOC100756951 or LOC100766960) and Hexd and Hexa

44. Lactosylceramide Alpha-2, 3-Sialyltransferase
   cmp-n-acetylneuraminate + gibberellin a2 → proton + cmp c9h12n3o8p + n-acetyl-beta-d-galactosaminyl-(1->4)-[alpha-n-acetylneuraminosyl-(2->3)]-beta-d-galactosyl-beta-d-glucosyl-(1<->1)-ceramide anion  (cytosol)
   Genes: LOC113836690 or St3gal5

45. Lactosylceramide Alpha-2, 3-Sialyltransferase
   cmp-n-acetylneuraminate + gibberellin a1(1-) → proton + cmp c9h12n3o8p + ganglioside gm1  (cytosol)
   Genes: St3gal5

46. HMR 0835
   gm2a + n-acetyl-beta-d-galactosaminyl-(1->4)-[alpha-n-acetylneuraminosyl-(2->3)]-beta-d-galactosyl-beta-d-glucosyl-(1<->1)-ceramide anion → gm2a:gm2-ganglioside  (lysosome)
   Genes: Gm2a

47. Beta-N-Acetylhexosaminidase
   h2o + gm2a:gm2-ganglioside → gm2a + n-acetyl-d-galactosamine + alpha-n-acetylneuraminosyl-(2->3)-beta-d-galactosyl-(1->4)-beta-d-glucosylceramide(1-); gm3  (lysosome)
   Genes: LOC100756663 or LOC100756951 or LOC100766960 or Hexd or Hexa

Subsystem: GLYCOSPHINGOLIPID METABOLISM